pentose phosphate pathway (oxidative branch) I in Citrobacter youngae
Subsystem of Citrobacter_youngae_Metacyc (JunGeng/Microbiota-D3), a genome-scale metabolic model of Citrobacter youngae. It holds 3 reactions and 3 genes.

reaction | equation | compartment | EC | gene rule | PMID
GLU6PDEHYDROG-RXN: glucose-6-phosphate dehydrogenase;glucose-6-phosphate 1-dehydrogenase;NADP+-dependent glucose-6-phosphate dehydrogenase | D-glucose-6-phosphate + NADP+ -> 6-phospho D-glucono-1,5-lactone + NADPH + H+ | system | 1.1.1.49 | WP_061068076.1 | -
6PGLUCONOLACT-RXN: 6-phosphogluconolactonase | 6-phospho D-glucono-1,5-lactone + H2O -> D-gluconate 6-phosphate + H+ | system | 3.1.1.31 | WP_101741880.1 | -
RXN-9952: 6-phosphogluconate dehydrogenase, decarboxylating;6-phosphogluconate dehydrogenase (decarboxylating) | D-gluconate 6-phosphate + NADP+ -> CO2 + NADPH + D-ribulose 5-phosphate | system | 1.1.1.44 | WP_101741457.1 | -